Thiobacillus denitrificans ATCC 25259 (ModelSEED/ProjectNotebooks): Alanine, aspartate and glutamate metabolism
Organism: Thiobacillus denitrificans ATCC 25259
10 reactions and 13 genes.
The model file names no subsystems; reactions are grouped by the subsystem or pathway that their identifiers have in BiGG, VMH, KEGG or MetaCyc, so a group may be only a fragment of its pathway.

1. L-Citrulline:L-aspartate ligase (AMP-forming) (rxn01434), EC 6.3.4.5
   L-Aspartate + Citrulline + ATP ⇌ PPi + AMP + L-Argininosuccinate  (cytosol)
   Genes: peg_1945

2. N-(L-Argininosuccinate) arginie-lyase (rxn00802), EC 4.3.2.1
   L-Argininosuccinate ⇌ Fumarate + L-Arginine  (cytosol)
   Genes: peg_257

3. L-Alanine:glyoxylate aminotransferase (rxn00272), EC 2.6.1.44
   L-Alanine + Glyoxalate ⇌ Pyruvate + Glycine  (cytosol)
   Genes: peg_2582

4. L-Alanine:NAD+ oxidoreductase (deaminating) (rxn00278), EC 1.4.1.1
   NAD + L-Alanine + H2O ⇌ NADH + NH3 + Pyruvate + H+  (cytosol)
   Genes: peg_573

5. L-Aspartic acid:oxygen oxidoreductase (deaminating) (rxn00262), EC 1.4.3.16, 1.4.3.2
   L-Aspartate + O2 + H2O → H2O2 + NH3 + Oxaloacetate  (cytosol)
   Genes: peg_2272

6. L-Aspartate:2-oxoglutarate aminotransferase (rxn00260), EC 2.6.1.1
   2-Oxoglutarate + L-Aspartate ⇌ Oxaloacetate + L-Glutamate  (cytosol)
   Genes: peg_1569

7. L-Glutamine:D-fructose-6-phosphate aminotransferase (hexose (rxn00555), EC 2.6.1.16
   D-fructose-6-phosphate + L-Glutamine ⇌ L-Glutamate + D-Glucosamine phosphate  (cytosol)
   Genes: peg_2811

8. L-Glutamate:ammonia ligase (ADP-forming) (rxn00187), EC 6.3.1.2
   NH3 + L-Glutamate + ATP → Phosphate + ADP + H+ + L-Glutamine  (cytosol)
   Genes: peg_2576

9. L-aspartate:L-glutamine amido-ligase (AMP-forming) (rxn00416), EC 6.3.5.4
   L-Aspartate + H2O + ATP + L-Glutamine → L-Asparagine + PPi + AMP + L-Glutamate  (cytosol)
   Genes: peg_442 or peg_838 or peg_488

10. L-Glutamate:NADP+ oxidoreductase (transaminating) (rxn00085), EC 1.4.1.13
   2 L-Glutamate + NADP ⇌ NADPH + 2-Oxoglutarate + H+ + L-Glutamine  (cytosol)
   Genes: peg_2386 and peg_2387

Genes: peg_2811, peg_1945, peg_2576, peg_257, peg_442, peg_838, peg_488, peg_2582, peg_573, peg_1569, peg_2272, peg_2386, peg_2387